Inorganic Ion Transport and Metabolism in an organism or community that the file does not name
Subsystem of SRR9220403.asm1 (Gibbons-Lab/2021_microbiome_course_data), a genome-scale metabolic model of an organism or community that the file does not name. It holds 105 reactions and 116 genes.
The model file names no subsystems; reactions are grouped by the subsystem or pathway that their identifiers have in BiGG, VMH, KEGG or MetaCyc, so a group may be only a fragment of its pathway.

1. Arsenate reductase (ASR), EC 1.20.4.1
   Arsenate + 2 Reduced glutathione + 2 H+ => Arsenite + Oxidized glutathione + H2O  (cytosol)
   Genes: k141_200_31 or (k141_557_179 and k141_682_81)
   MetaNetX MNXR96113

2. Calcium (Ca+2) transport out via proton antiport (periplasm) (CA2t3pp)
   Calcium [cytosol] + H+ [periplasm] => Calcium [periplasm] + H+ [cytosol]
   Genes: k141_265_20
   MetaNetX MNXR96437

3. Calcium / sodium antiporter (1:1) (CAt6pp)
   Calcium [cytosol] + Sodium [periplasm] <=> Calcium [periplasm] + Sodium [cytosol]
   Genes: k141_243_27
   Rhea 29255, 29256; MetaNetX MNXR96460

4. Coprogen(Fe(III)) reductase (CPGNR2)
   2 Coprogen + Reduced FMN => 2 Coprogen unloaded (no Fe(III)) + 2 Fe2+ + FMN C17H19N4O9P + 2 H+  (cytosol)
   MetaNetX MNXR96869

5. Coprogen unloaded secretion (CPGNUtpp)
   Coprogen unloaded (no Fe(III)) [cytosol] + H+ [periplasm] => Coprogen unloaded (no Fe(III)) [periplasm] + H+ [cytosol]
   MetaNetX MNXR96872

6. Coprogen unloaded secretion (extracellular) (CPGNUtex)
   Coprogen unloaded (no Fe(III)) [periplasm] + H+ [periplasm] => Coprogen unloaded (no Fe(III)) [extracellular space] + H+ [cytosol]
   MetaNetX MNXR96871

7. Iron (Fe+2) transport out via proton antiport (periplasm) (FE2t3pp)
   Fe2+ [cytosol] + H+ [periplasm] => Fe2+ [periplasm] + H+ [cytosol]
   Genes: k141_18_16
   Rhea 29439, 29440; MetaNetX MNXR99506

8. Iron (II) transport via ABC system (periplasm) (FE2abcpp)
   ATP [cytosol] + Fe2+ [periplasm] + H2O [cytosol] => ADP [cytosol] + Fe2+ [cytosol] + H+ [cytosol] + Phosphate [cytosol]
   Genes: k141_557_68 or (k141_27_3 and k141_27_4 and k141_27_5 and k141_27_6)
   MetaNetX MNXR99504

9. Iron (II) transport in via proton symport (periplasm) (FE2t2pp)
   Fe2+ [periplasm] + H+ [periplasm] => Fe2+ [cytosol] + H+ [cytosol]
   Genes: k141_409_16
   Rhea 29579, 29580; MetaNetX MNXR99501

10. Iron (+2) transport in via permease (no H+) (FE2tpp)
   Fe2+ [periplasm] => Fe2+ [cytosol]
   Genes: k141_607_34
   Rhea 28486, 28487; MetaNetX MNXR99505

11. Ferroxidase (FEROpp), EC 1.16.3.1
   4 Fe2+ + 4 H+ + O2 => 4 Iron (Fe3+) + 2 H2O  (periplasm)
   Genes: k141_495_3 or k141_750_14
   Rhea 11148, 11149; KEGG R00078; MetaNetX MNXR99561

12. Iron (III) transport via ABC system (periplasm to cytoplasm) (FE3abcpp), EC 3.6.3.30
   ATP [cytosol] + Iron (Fe3+) [periplasm] + H2O [cytosol] => ADP [cytosol] + Iron (Fe3+) [cytosol] + H+ [cytosol] + Phosphate [cytosol]
   Genes: k141_103_66 or (k141_103_66 and k141_23_31) or (k141_436_20 and k141_826_19) or (k141_826_19 and k141_878_43)
   Rhea 12332, 12333; MetaNetX MNXR99525

13. Cuprous Oxidase (Cu+1) (CU1Opp), EC 1.16.3
   4 Cu+ + 4 H+ + O2 => 4 Copper + 2 H2O  (periplasm)
   Genes: k141_750_14
   Rhea 30083, 30084; MetaNetX MNXR96948

14. Copper transport in via permease (no H+) (CU2tpp)
   Copper [periplasm] => Copper [cytosol]
   Genes: k141_607_34
   Rhea 28703, 28704; MetaNetX MNXR96951

15. Copper (Cu+2) ABC transporter (periplasm) (CU2abcpp), EC 3.6.3.4
   ATP [cytosol] + Copper [cytosol] + H2O [cytosol] => ADP [cytosol] + Copper [periplasm] + H+ [cytosol] + Phosphate [cytosol]
   Genes: k141_282_33 or k141_557_128
   Rhea 10376, 10377; MetaNetX MNXR96950

16. Cyanide sulfurtransferase (periplasmic) (CYANSTpp), EC 2.8.1.1
   Hydrogen cyanide + Thiosulfate => H+ + Sulfite + Thiocyanate  (periplasm)
   Genes: k141_103_67 or k141_761_59
   Rhea 16881, 16882; KEGG R01931; MetaNetX MNXR138187

17. 23dhbsz3  Fe III import (DHBSZ3FEtonex)
   2-3-dihydroxybenzoylserine trimer-Fe-III [extracellular space] + H+ [periplasm] => 2-3-dihydroxybenzoylserine trimer-Fe-III [periplasm] + H+ [cytosol]
   Genes: (k141_390_18 and k141_390_19 and k141_543_8 and k141_587_45) or (k141_390_18 and k141_390_19 and k141_543_8 and k141_693_22)
   MetaNetX MNXR97373

18. 23dhbsz3 Fe III transport via ABC system periplasm (DHBSZ3FEabcpp)
   ATP [cytosol] + 2-3-dihydroxybenzoylserine trimer-Fe-III [periplasm] + H2O [cytosol] => ADP [cytosol] + 2-3-dihydroxybenzoylserine trimer-Fe-III [cytosol] + H+ [cytosol] + Phosphate [cytosol]
   Genes: k141_587_36 and k141_587_38 and k141_587_39 and k141_587_40
   MetaNetX MNXR97371

19. Fe(III)-(2,3-dihydroxybenzoylserine)3 reductase via NADPH (FE3DHBZS3R)
   2 2-3-dihydroxybenzoylserine trimer-Fe-III + NADPH => 2 2-3-dihydroxybenzoylserine trimer + 2 Fe2+ + 3 H+ + NADP+  (cytosol)
   Genes: k141_607_9

20. 23DHBS polymer hydrolase (DHBZS3H)
   2-3-dihydroxybenzoylserine trimer + H2O => 2-3-dihydroxybenzoylserine dimer + 2,3-dihydroxybenzoylserine + H+  (cytosol)
   Genes: k141_587_44
   MetaNetX MNXR97376

21. 23DHBS polymer hydrolase (DHBZS2H)
   2-3-dihydroxybenzoylserine dimer + H2O => 2 2,3-dihydroxybenzoylserine + H+  (cytosol)
   Genes: k141_587_44
   MetaNetX MNXR97375

22. Fe3dhbzs3 Fe III reduction and offloading (FEDHBZS3R1)
   FADH2 + 2 2-3-dihydroxybenzoylserine trimer-Fe-III => 2 2-3-dihydroxybenzoylserine trimer + FAD + 2 Fe2+ + 4 H+  (cytosol)
   Genes: k141_587_44
   MetaNetX MNXR99539

23. Fe3dhbzs3 Fe III reduction and offloading (FEDHBZS3R2)
   2 2-3-dihydroxybenzoylserine trimer-Fe-III + Reduced FMN => 2 2-3-dihydroxybenzoylserine trimer + 2 Fe2+ + FMN C17H19N4O9P + 4 H+  (cytosol)
   Genes: k141_587_44
   MetaNetX MNXR99540

24. Fe3dhbzs3 Fe III reduction and offloading (FEDHBZS3R3)
   2 2-3-dihydroxybenzoylserine trimer-Fe-III + Reduced riboflavin => 2 2-3-dihydroxybenzoylserine trimer + 2 Fe2+ + 4 H+ + Riboflavin C17H20N4O6  (cytosol)
   Genes: k141_587_44
   MetaNetX MNXR99541

25. FMNH2-dependent monooxygenase (FDMO), EC 1.14.14.5
   Reduced FMN + Isethionic acid + O2 => FMN C17H19N4O9P + Glycolaldehyde + H2O + H+ + Sulfite  (cytosol)
   Genes: k141_54_27
   Rhea 29715, 29716; MetaNetX MNXR99485

26. FMNH2-dependent monooxygenase (methanesulfonate) (FDMO2), EC 1.14.14.34, 1.14.14.5
   Reduced FMN + Methanesulfonate + O2 => Formaldehyde + FMN C17H19N4O9P + H2O + H+ + Sulfite  (cytosol)
   Genes: k141_54_27
   Rhea 29307, 29308; KEGG R10206; MetaNetX MNXR99487

27. FMNH2-dependent monooxygenase (ethanesulfonate) (FDMO3)
   Ethanesulfonate + Reduced FMN + O2 => Acetaldehyde + FMN C17H19N4O9P + H2O + H+ + Sulfite  (cytosol)
   Genes: k141_54_27
   Rhea 29727, 29728; MetaNetX MNXR99489

28. FMNH2-dependent monooxygenase (butanesulfonate) (FDMO4), EC 1.14.14.5
   Butanesulfonate + Reduced FMN + O2 => Butanal + FMN C17H19N4O9P + H2O + H+ + Sulfite  (cytosol)
   Genes: k141_54_27
   MetaNetX MNXR99491

29. FMNH2-dependent monooxygenase (sulfoacetate) (FDMO6)
   Reduced FMN + O2 + Sulfoacetate => FMN C17H19N4O9P + Glyoxylate + H2O + H+ + Sulfite  (cytosol)
   Genes: k141_54_27
   Rhea 29311, 29312; MetaNetX MNXR99495

30. Ferric-dicitrate reductase via nadph (FE3DCITR5)
   2 Fe(III)dicitrate + NADPH => 4 Citrate + 2 Fe2+ + H+ + NADP+  (cytosol)
   Genes: k141_607_9

31. Iron transport from ferric-dicitrate via ABC system (periplasm) (FE3DCITabcpp)
   ATP [cytosol] + Fe(III)dicitrate [periplasm] + H2O [cytosol] => ADP [cytosol] + 2 Citrate [cytosol] + Iron (Fe3+) [cytosol] + H+ [cytosol] + Phosphate [cytosol]
   Genes: k141_86_18 or (k141_404_10 and k141_587_40) or (k141_41_33 and k141_41_34) or (k141_86_18 and k141_86_19 and k141_86_20)
   MetaNetX MNXR99508

32. Ferric 2,3-dihydroxybenzoylserine transport via ABC system (periplasm) (FE3DHBZSabcpp)
   ATP [cytosol] + Ferric 2,3-dihydroxybenzoylserine [periplasm] + H2O [cytosol] => ADP [cytosol] + Ferric 2,3-dihydroxybenzoylserine [cytosol] + H+ [cytosol] + Phosphate [cytosol]
   Genes: k141_587_36 and k141_587_38 and k141_587_39 and k141_587_40
   MetaNetX MNXR99511

33. Release of Fe(III) from ferric 2,3-dihydroxybenzoylserine (FE3DHBZR)
   Ferric 2,3-dihydroxybenzoylserine => 2,3-dihydroxybenzoylserine + Iron (Fe3+)  (cytosol)
   MetaNetX MNXR99510

34. Ferric-dicitrate transport via ABC system (periplasm) (FE3HOXabcpp)
   ATP [cytosol] + Fe(III)hydroxamate [periplasm] + H2O [cytosol] => ADP [cytosol] + Fe(III)hydroxamate [cytosol] + H+ [cytosol] + Phosphate [cytosol]
   Genes: k141_86_18 and k141_86_19 and k141_86_20
   MetaNetX MNXR99519

35. Fe(III)hydroxamate reductase (FE3HOXR2)
   2 Fe(III)hydroxamate + Reduced FMN => 2 Fe2+ + 2 Fe(III)hydoxamate, unloaded + FMN C17H19N4O9P + 2 H+  (cytosol)
   MetaNetX MNXR99515

36. Fe(III)hydroxamate unloaded secretion (FE3HOXUtex)
   Fe(III)hydoxamate, unloaded [cytosol] + H+ [periplasm] => Fe(III)hydoxamate, unloaded [periplasm] + H+ [cytosol]
   MetaNetX MNXR99517

37. Fe(III)hydroxamate unloaded secretion (extracellular) (FE3HOXUtpp)
   Fe(III)hydoxamate, unloaded [periplasm] + H+ [periplasm] => Fe(III)hydoxamate, unloaded [extracellular space] + H+ [cytosol]
   MetaNetX MNXR99518

38. Fe-enterobactin transport via ABC system (periplasm) (FEENTERabcpp), EC 3.6.3.34
   ATP [cytosol] + Fe-enterobactin [periplasm] + H2O [cytosol] => ADP [cytosol] + Fe-enterobactin [cytosol] + H+ [cytosol] + Phosphate [cytosol]
   Genes: k141_587_36 and k141_587_38 and k141_587_39 and k141_587_40
   MetaNetX MNXR99546

39. Enterochelin Esterase (Fe containing) (ENTERES2)
   Fe-enterobactin + 3 H2O => 3 2,3-dihydroxybenzoylserine + Iron (Fe3+) + 2 H+  (cytosol)
   Genes: k141_587_44
   Rhea 30111, 30112; MetaNetX MNXR97935

40. Enterochelin Esterase (Fe containing) (FEENTERES)
   Fe-enterobactin + H2O + H+ => 2-3-dihydroxybenzoylserine trimer-Fe-III  (cytosol)
   Genes: k141_587_44

41. Fe-enterobactin reduction (Fe(III)-unloading) (FEENTERR1)
   FADH2 + 2 Fe-enterobactin => 2 Enterochelin + FAD + 2 Fe2+ + 2 H+  (cytosol)
   Genes: k141_587_44
   MetaNetX MNXR99543

42. Enterochelin Esterase (ENTERES), EC 3.1.1
   Enterochelin + 3 H2O => 3 2,3-dihydroxybenzoylserine + 2 H+  (cytosol)
   Genes: k141_587_44
   Rhea 28018, 28019; MetaNetX MNXR97934

43. Enterobactin hydrolase (ENTERH)
   Enterochelin + H2O => 2-3-dihydroxybenzoylserine trimer  (cytosol)
   Genes: k141_587_44
   MetaNetX MNXR97938

44. Fe-enterobactin reduction (Fe(III)-unloading) (FEENTERR2)
   2 Fe-enterobactin + Reduced FMN => 2 Enterochelin + 2 Fe2+ + FMN C17H19N4O9P + 2 H+  (cytosol)
   Genes: k141_587_44
   MetaNetX MNXR99544

45. Fe-enterobactin reduction (Fe(III)-unloading) (FEENTERR3)
   2 Fe-enterobactin + Reduced riboflavin => 2 Enterochelin + 2 Fe2+ + 2 H+ + Riboflavin C17H20N4O6  (cytosol)
   Genes: k141_587_44
   MetaNetX MNXR99545

46. Fe-enterobactin reduction via nadph (FEENTERR4)
   2 Fe-enterobactin + NADPH => 2 Enterochelin + 2 Fe2+ + H+ + NADP+  (cytosol)
   Genes: k141_607_9

47. Enterochelin transport (secretion periplasm) (FEENTERtex)
   Enterochelin [periplasm] + H+ [periplasm] => Enterochelin [extracellular space] + H+ [cytosol]
   Genes: k141_607_41
   MetaNetX MNXR99548

48. Ferroxamine transport via ABC system (periplasm) (FEOXAMabcpp)
   ATP [cytosol] + Generic ferrioxamine-Fe-III [periplasm] + H2O [cytosol] => ADP [cytosol] + Generic ferrioxamine-Fe-III [cytosol] + H+ [cytosol] + Phosphate [cytosol]
   Genes: k141_86_18 or (k141_41_33 and k141_41_34) or (k141_86_18 and k141_86_19 and k141_86_20)
   MetaNetX MNXR143100

49. Ferroxamine reductase (FEOXAMR1)
   FADH2 + 2 Generic ferrioxamine-Fe-III => FAD + 2 Fe2+ + 2 Ferroxamine minus Fe(3) + 2 H+  (cytosol)
   Genes: k141_209_89 or k141_436_45
   MetaNetX MNXR143097

50. Ferroxamine (minus Fe3) secretion (to periplasm) (FEOXAMUtpp)
   Ferroxamine minus Fe(3) [cytosol] + H+ [periplasm] => Ferroxamine minus Fe(3) [periplasm] + H+ [cytosol]
   MetaNetX MNXR99555

51. Ferroxamine (minus Fe3) secretion (to extracellular) (FEOXAMUtex)
   Ferroxamine minus Fe(3) [periplasm] + H+ [periplasm] => Ferroxamine minus Fe(3) [extracellular space] + H+ [cytosol]
   MetaNetX MNXR99554

52. Ferroxamine reductase (FEOXAMR2)
   2 Generic ferrioxamine-Fe-III + Reduced FMN => 2 Fe2+ + 2 Ferroxamine minus Fe(3) + FMN C17H19N4O9P + 2 H+  (cytosol)
   Genes: k141_209_89 or k141_436_45
   MetaNetX MNXR143098

53. Ferroxamine reductase (FEOXAMR3)
   2 Generic ferrioxamine-Fe-III + Reduced riboflavin => 2 Fe2+ + 2 Ferroxamine minus Fe(3) + 2 H+ + Riboflavin C17H20N4O6  (cytosol)
   Genes: k141_209_89 or k141_436_45
   MetaNetX MNXR143099

54. Mercury (Hg+2) ABC transporter (periplasm) (HG2abcpp)
   ATP [cytosol] + H2O [cytosol] + Mercury charged 2 [cytosol] => ADP [cytosol] + H+ [cytosol] + Mercury charged 2 [periplasm] + Phosphate [cytosol]
   Genes: k141_557_128
   MetaNetX MNXR100623

55. Mercury (Hg+2) transport out via proton antiport (periplasm) (HG2t3pp)
   H+ [periplasm] + Mercury charged 2 [cytosol] => H+ [cytosol] + Mercury charged 2 [periplasm]
   Genes: k141_18_16
   MetaNetX MNXR100624

56. Magnesium (+2) transport in via diffusion (MG2tpp)
   Magnesium [periplasm] => Magnesium [cytosol]
   Genes: k141_209_50 or k141_761_85
   Rhea 29827, 29828; MetaNetX MNXR101507

57. Magnesium (Mg+2) ABC transporter (ubtake, periplasm) (MG2uabcpp), EC 3.6.3.2
   ATP [cytosol] + H2O [cytosol] + Magnesium [periplasm] => ADP [cytosol] + H+ [cytosol] + Magnesium [cytosol] + Phosphate [cytosol]
   Genes: k141_404_12 or k141_688_9
   Rhea 10260, 10261; MetaNetX MNXR101505

58. Molybdate transport via ABC system (periplasm) (MOBDabcpp), EC 3.6.3.29
   ATP [cytosol] + H2O [cytosol] + Molybdate [periplasm] => ADP [cytosol] + H+ [cytosol] + Molybdate [cytosol] + Phosphate [cytosol]
   Genes: k141_604_118 or (k141_604_117 and k141_604_118) or (k141_604_117 and k141_604_118 and k141_604_119) or (k141_826_19 and k141_826_20 and k141_826_21) or (k141_18_19 and k141_826_19 and k141_826_20 and k141_826_21) or (k141_826_19 and k141_826_20 and k141_826_21 and k141_826_22)
   Rhea 22020, 22021; MetaNetX MNXR101689

59. Nitrious oxide transport (diffusion) (N2Otpp)
   Nitrous oxide [periplasm] <=> Nitrous oxide [cytosol]
   Genes: none (spontaneous)
   MetaNetX MNXR101797

60. Sodium proton antiporter (H:NA is 1.5) (periplasm) (NAt3_1p5pp)
   3 H+ [periplasm] + 2 Sodium [cytosol] => 3 H+ [cytosol] + 2 Sodium [periplasm]
   Genes: k141_41_18
   Rhea 29247, 29248; MetaNetX MNXR101914

61. Sodium proton antiporter (H:NA is 2) (periplasm) (NAt3_2pp)
   2 H+ [periplasm] + Sodium [cytosol] => 2 H+ [cytosol] + Sodium [periplasm]
   Genes: k141_878_95
   Rhea 29251, 29252; MetaNetX MNXR101915

62. Sodium transport out via proton antiport (cytoplasm to periplasm) (NAt3pp)
   H+ [periplasm] + Sodium [cytosol] => H+ [cytosol] + Sodium [periplasm]
   Genes: k141_265_20 or k141_369_118 or k141_41_25 or k141_557_13 or k141_604_35 or k141_730_2
   Rhea 29419, 29420; MetaNetX MNXR101803

63. Ammonia reversible transport (periplasm) (NH4tpp)
   Ammonium [periplasm] <=> Ammonium [cytosol]
   Genes: k141_731_10 (can also be spontaneous)
   Rhea 28747, 28748; MetaNetX MNXR101950

64. NO transport (diffusion) (NOtpp)
   Nitric oxide [periplasm] <=> Nitric oxide [cytosol]
   Genes: none (spontaneous)
   MetaNetX MNXR101998

65. O2 transport via diffusion (periplasm) (O2tpp)
   O2 [periplasm] <=> O2 [cytosol]
   Genes: none (spontaneous)
   MetaNetX MNXR102090

66. Phosphate reversible transport via symport (periplasm) (PIt2rpp)
   H+ [periplasm] + Phosphate [periplasm] => H+ [cytosol] + Phosphate [cytosol]
   Genes: k141_390_2 or k141_557_158
   Rhea 29939, 29940; MetaNetX MNXR102872

67. Phosphate export via facillated diffusion (periplasm) (PItpp)
   Phosphate [cytosol] => Phosphate [periplasm]
   Genes: k141_170_9

68. Phosphate transport via ABC system (uptake, periplasm) (PIuabcpp), EC 3.6.3.27
   ATP [cytosol] + H2O [cytosol] + Phosphate [periplasm] => ADP [cytosol] + H+ [cytosol] + 2 Phosphate [cytosol]
   Genes: (k141_683_24 and k141_683_25 and k141_683_26) or (k141_683_23 and k141_683_24 and k141_683_25 and k141_683_26) or (k141_557_86 and k141_683_23 and k141_683_24 and k141_683_25 and k141_683_26)
   Rhea 24440, 24441; MetaNetX MNXR102870

69. Salmochelin S4 Fe III transport via ABC system periplasm (SALCHS4FEabcpp)
   ATP [cytosol] + H2O [cytosol] + Salmochelin-S4-Fe-III [periplasm] => ADP [cytosol] + H+ [cytosol] + Phosphate [cytosol] + Salmochelin-S4-Fe-III [cytosol]
   Genes: k141_587_36 and k141_587_38 and k141_587_39 and k141_587_40
   MetaNetX MNXR104256

70. Salmochelin S4 Fe III reduction Fe III unloading (SALCHS4FER2)
   Reduced FMN + 2 Salmochelin-S4-Fe-III => 2 Fe2+ + FMN C17H19N4O9P + 4 H+ + 2 Salmochelin-S4  (cytosol)
   MetaNetX MNXR104254

71. Salmochelin S4 transport secretion periplasm (SALCHS4tex)
   H+ [periplasm] + Salmochelin-S4 [periplasm] => H+ [cytosol] + Salmochelin-S4 [extracellular space]
   MetaNetX MNXR104261

72. Selenite transport via diffusion, cytosol (SELTt)
   Selenite [extracellular space] <=> Selenite [cytosol]
   Rhea 34891, 34892; MetaNetX MNXR104325

73. Selenatenate transport via ABC system (periplasm) (SELabcpp)
   ATP [cytosol] + H2O [cytosol] + Selenate [periplasm] => ADP [cytosol] + H+ [cytosol] + Phosphate [cytosol] + Selenate [cytosol]
   Genes: (k141_18_19 and k141_826_19 and k141_826_21) or (k141_54_25 and k141_54_26 and k141_54_28) or (k141_720_20 and k141_720_21 and k141_720_22) or (k141_18_19 and k141_826_19 and k141_826_20 and k141_826_21) or (k141_826_19 and k141_826_20 and k141_826_21 and k141_826_22)

74. Selenate reductase (SELR)
   Menaquinol 8 + Selenate => H2O + Menaquinone 8 + Selenite  (cytosol)
   Genes: k141_732_5 or (k141_410_22 and k141_410_23) or (k141_410_22 and k141_410_23 and k141_410_24 and k141_410_25)
   Rhea 34939, 34940; MetaNetX MNXR104323

75. Selenate transport via proton symport (periplasm) (SELtpp)
   2 H+ [periplasm] + Selenate [periplasm] => 2 H+ [cytosol] + Selenate [cytosol]
   Genes: k141_826_19 and k141_826_20 and k141_826_21 and k141_826_22
   MetaNetX MNXR104328

76. Selenite ABC transporter (periplasm) (SLNTabcpp)
   ATP [cytosol] + H2O [cytosol] + Selenite [periplasm] => ADP [cytosol] + H+ [cytosol] + Phosphate [cytosol] + Selenite [cytosol]
   Genes: (k141_18_19 and k141_826_19 and k141_826_20 and k141_826_21) or (k141_826_19 and k141_826_20 and k141_826_21 and k141_826_22)

77. Selenite transport via proton symport (periplasm) (SLNTtpp)
   H+ [periplasm] + Selenite [periplasm] => H+ [cytosol] + Selenite [cytosol]
   Genes: k141_826_19 and k141_826_20 and k141_826_21 and k141_826_22
   MetaNetX MNXR104445

78. Sulfate transport in via proton symport (periplasm to cytoplasm) (SO4t2pp)
   H+ [periplasm] + Sulfate [periplasm] => H+ [cytosol] + Sulfate [cytosol]
   Genes: k141_768_11 or k141_826_11
   Rhea 28574, 28575; MetaNetX MNXR104466

79. Sulfate transport via ABC system (periplasm) (SULabcpp), EC 3.6.3.25
   ATP [cytosol] + H2O [cytosol] + Sulfate [periplasm] => ADP [cytosol] + H+ [cytosol] + Phosphate [cytosol] + Sulfate [cytosol]
   Genes: (k141_604_117 and k141_604_118 and k141_604_119) or (k141_826_19 and k141_826_20 and k141_826_21) or (k141_18_19 and k141_826_19 and k141_826_20 and k141_826_21) or (k141_826_19 and k141_826_20 and k141_826_21 and k141_826_22)
   Rhea 10192, 10193; MetaNetX MNXR104655

80. Thiosulfate transport via ABC system (periplasm) (TSULabcpp), EC 3.6.3.25
   ATP [cytosol] + H2O [cytosol] + Thiosulfate [periplasm] => ADP [cytosol] + H+ [cytosol] + Phosphate [cytosol] + Thiosulfate [cytosol]
   Genes: (k141_826_19 and k141_826_20 and k141_826_21) or (k141_18_19 and k141_826_19 and k141_826_20 and k141_826_21) or (k141_826_19 and k141_826_20 and k141_826_21 and k141_826_22)
   Rhea 29871, 29872; MetaNetX MNXR104964

81. Cadmium (Cd+2) ABC transporter (periplasm) (CD2abcpp), EC 3.6.3.3, 3.6.3.46
   ATP [cytosol] + Cadmium [cytosol] + H2O [cytosol] => ADP [cytosol] + Cadmium [periplasm] + H+ [cytosol] + Phosphate [cytosol]
   Genes: k141_557_128
   Rhea 12132, 12133; MetaNetX MNXR96495

82. Cadmium (+2) transport in via permease (no H+) (CD2tpp)
   Cadmium [periplasm] => Cadmium [cytosol]
   Genes: k141_607_34
   Rhea 28707, 28708; MetaNetX MNXR96499

83. Cadmium (Cd+2) transport out via proton antiport (periplasm) (CD2t3pp)
   Cadmium [cytosol] + H+ [periplasm] => Cadmium [periplasm] + H+ [cytosol]
   Genes: k141_18_16 or k141_604_130
   Rhea 28739, 28740; MetaNetX MNXR96497

84. Chloride transport out via proton antiport (2:1) (periplasm) (CLt3_2pp)
   2 Chloride [cytosol] + H+ [periplasm] => 2 Chloride [periplasm] + H+ [cytosol]
   Genes: k141_410_20 or k141_86_22
   Rhea 29567, 29568; MetaNetX MNXR96796

85. Chloride ion transport in via diffusion (periplasm) (CLtipp)
   Chloride [periplasm] => Chloride [cytosol]
   Genes: k141_410_20

86. Cobalt (Co+2) ABC transporter (periplasm) (COBALT2abcpp)
   ATP [cytosol] + Co2+ [cytosol] + H2O [cytosol] => ADP [cytosol] + Co2+ [periplasm] + H+ [cytosol] + Phosphate [cytosol]
   Genes: k141_557_128 or (k141_705_10 and k141_707_14)
   Rhea 32779, 32780; MetaNetX MNXR96819

87. Cobalt transport in via permease (no H+) (COBALT2tpp)
   Co2+ [periplasm] => Co2+ [cytosol]
   Genes: k141_209_50 or k141_607_34 or k141_761_85
   Rhea 28578, 28579; MetaNetX MNXR96821

88. Cobalt (Co+2) transport out via proton antiport (periplasm) (COBALT2t3pp)
   Co2+ [cytosol] + H+ [periplasm] => Co2+ [periplasm] + H+ [cytosol]
   Genes: k141_18_16 or k141_604_130
   MetaNetX MNXR96820

89. Cobalt II transport via ABC system periplasm I (Cobalt2abcppI)
   ATP [cytosol] + Co2+ [periplasm] + H2O [cytosol] => ADP [cytosol] + Co2+ [cytosol] + H+ [cytosol] + Phosphate [cytosol]
   Genes: k141_369_10 or k141_557_152 or (k141_705_10 and k141_707_14)
   Rhea 32779, 32780; MetaNetX MNXR96862

90. Potassium ABC transporter (periplasm) (Kabcpp), EC 3.6.3.10, 3.6.3.12
   ATP [cytosol] + H2O [cytosol] + Potassium [periplasm] => ADP [cytosol] + H+ [cytosol] + Potassium [cytosol] + Phosphate [cytosol]
   Genes: (k141_36_22 and k141_36_23 and k141_36_24) or (k141_36_21 and k141_36_22 and k141_36_23 and k141_36_24)
   Rhea 16777, 16778; MetaNetX MNXR100657

91. Potassium transport out via proton antiport (periplasm) (Kt3pp)
   H+ [periplasm] + Potassium [cytosol] => H+ [cytosol] + Potassium [periplasm]
   Genes: k141_265_20 or k141_369_90 or k141_41_25 or k141_557_13 or k141_604_35 or k141_730_2 or k141_878_64
   Rhea 29467, 29468; MetaNetX MNXR100939

92. Potassium transport in via proton symport (periplasm) (Kt2pp)
   H+ [periplasm] + Potassium [periplasm] => H+ [cytosol] + Potassium [cytosol]
   Genes: k141_184_1 or k141_435_37 or k141_495_37 or (k141_209_94 and k141_495_37) or (k141_495_37 and k141_761_42) or (k141_209_94 and k141_495_37 and k141_761_42)
   Rhea 28490, 28491; MetaNetX MNXR100951

93. Manganese (Mn+2) transport out via proton antiport (periplasm) (MN2t3pp)
   H+ [periplasm] + Manganese [cytosol] => H+ [cytosol] + Manganese [periplasm]
   Genes: k141_18_16 or k141_604_130
   MetaNetX MNXR101669

94. Manganese transport in via permease (no H+) (MN2tpp)
   Manganese [periplasm] => Manganese [cytosol]
   Genes: k141_607_34
   Rhea 28699, 28700; MetaNetX MNXR101670

95. Manganese Mn2 transport via ABC system periplasm (MNabc_1), EC 3.6.3.35
   ATP [cytosol] + H2O [cytosol] + Manganese [periplasm] => ADP [cytosol] + H+ [cytosol] + Manganese [cytosol] + Phosphate [cytosol]
   Genes: k141_667_67 or (k141_667_66 and k141_667_67) or (k141_27_3 and k141_27_4 and k141_27_5) or (k141_27_3 and k141_27_4 and k141_27_5 and k141_27_6)
   Rhea 17365, 17366; MetaNetX MNXR101680

96. Nickle (Ni+2) ABC transporter (periplasm) (NI2abcpp), EC 3.6.3.24
   ATP [cytosol] + H2O [cytosol] + Nickel [cytosol] => ADP [cytosol] + H+ [cytosol] + Nickel [periplasm] + Phosphate [cytosol]
   Genes: k141_557_128 or k141_557_139 or k141_557_140
   Rhea 15557, 15558; MetaNetX MNXR101955

97. Nickel (+2) transport in via permease (no H+) (NI2tpp)
   Nickel [periplasm] => Nickel [cytosol]
   Genes: k141_209_50 or k141_761_85
   Rhea 29831, 29832; MetaNetX MNXR101958

98. Nickle (Ni+2) transport out via proton antiport (periplasm) (NI2t3pp)
   H+ [periplasm] + Nickel [cytosol] => H+ [cytosol] + Nickel [periplasm]
   Genes: k141_18_16 or k141_604_130
   MetaNetX MNXR101956

99. Nickel transport via ABC system (uptake, periplasm) (NI2uabcpp), EC 3.6.3.24
   ATP [cytosol] + H2O [cytosol] + Nickel [periplasm] => ADP [cytosol] + H+ [cytosol] + Nickel [cytosol] + Phosphate [cytosol]
   Genes: k141_557_136 or k141_688_9 or k141_769_2 or (k141_705_10 and k141_707_14) or (k141_557_136 and k141_557_137 and k141_557_138 and k141_557_139 and k141_557_140)
   Rhea 15557, 15558; MetaNetX MNXR101959

100. Nitrite transport in via proton symport, reversible (periplasm) (NO2t2rpp)
   H+ [periplasm] + Nitrite [periplasm] => H+ [cytosol] + Nitrite [cytosol]
   Genes: k141_265_12 or k141_383_5 or k141_557_30 or k141_672_3
   MetaNetX MNXR101984

101. Nitrate transport in via nitrite antiport (periplasm) (NO3t7pp)
   Nitrite [cytosol] + Nitrate [periplasm] => Nitrite [periplasm] + Nitrate [cytosol]
   Genes: k141_265_12 or k141_383_5
   Rhea 28743, 28744; MetaNetX MNXR101995

102. Zinc (Zn+2) ABC transporter, efflux (periplasm) (ZN2abcpp), EC 3.6.3.5
   ATP [cytosol] + H2O [cytosol] + Zinc [cytosol] => ADP [cytosol] + H+ [cytosol] + Phosphate [cytosol] + Zinc [periplasm]
   Genes: k141_557_128
   Rhea 20621, 20622; MetaNetX MNXR105277

103. Zinc transport in via permease (no H+) (ZN2tpp)
   Zinc [periplasm] => Zinc [cytosol]
   Genes: k141_607_34
   Rhea 29351, 29352; MetaNetX MNXR105280

104. Zinc (Zn+2) transport out via proton antiport (periplasm) (ZN2t3pp)
   H+ [periplasm] + Zinc [cytosol] => H+ [cytosol] + Zinc [periplasm]
   Genes: k141_18_16 or k141_604_130
   Rhea 28839, 28840; MetaNetX MNXR105278

105. Zinc (Zn+2) transport via ABC system (periplasm) (ZNabcpp), EC 3.6.3.5
   ATP [cytosol] + H2O [cytosol] + Zinc [periplasm] => ADP [cytosol] + H+ [cytosol] + Phosphate [cytosol] + Zinc [cytosol]
   Genes: k141_667_67 or (k141_667_66 and k141_667_67) or (k141_667_66 and k141_667_68) or (k141_667_66 and k141_667_67 and k141_667_68)
   Rhea 29795, 29796; MetaNetX MNXR105281

Genes: k141_200_31, k141_557_179, k141_682_81, k141_265_20, k141_243_27, k141_557_128, k141_18_16, k141_604_130, k141_607_34, k141_410_20, k141_86_22, k141_705_10, k141_707_14, k141_209_50, k141_761_85, k141_750_14, k141_282_33, k141_103_67, k141_761_59, k141_369_10, k141_557_152, k141_587_36, k141_587_38, k141_587_39, k141_587_40, k141_390_18, k141_390_19, k141_543_8, k141_587_45, k141_693_22, k141_587_44, k141_54_27, k141_557_68, k141_27_3, k141_27_4, k141_27_5, k141_27_6, k141_409_16, k141_607_9, k141_86_18, k141_404_10, k141_41_33, k141_41_34, k141_86_19, k141_86_20, k141_103_66, k141_23_31, k141_436_20, k141_826_19, k141_878_43, k141_607_41, k141_209_89, k141_436_45, k141_495_3, k141_36_22, k141_36_23, k141_36_24, k141_36_21, k141_184_1, k141_435_37, k141_495_37, k141_209_94, k141_761_42, k141_369_90, k141_41_25, k141_557_13, k141_604_35, k141_730_2, k141_878_64, k141_404_12, k141_688_9, k141_667_67, k141_667_66, k141_604_118, k141_604_117, k141_604_119, k141_826_20, k141_826_21, k141_18_19, k141_826_22, k141_41_18, k141_878_95, k141_369_118, k141_731_10, k141_557_139, k141_557_140, k141_557_136, k141_769_2, k141_557_137, k141_557_138, k141_265_12, k141_383_5, k141_557_30, k141_672_3, k141_390_2, k141_557_158, k141_170_9, k141_683_24, k141_683_25, k141_683_26, k141_683_23, k141_557_86, k141_732_5, k141_410_22, k141_410_23, k141_410_24, k141_410_25, k141_54_25, k141_54_26, k141_54_28, k141_720_20, k141_720_21, k141_720_22, k141_768_11, k141_826_11, k141_667_68